A KEGG organism pathway
Organism: Burkholderia cepacia GG4 (Prokaryotes > Bacteria > Betaproteobacteria > Burkholderia)
Derived from the reference map by orthology, which does not show that the pathway is active here.

Genes
  GEM_2933: dinucleoside polyphosphate hydrolase [K08311; EC 3.6.1.-]
  GEM_2408: ribonuclease [K08300; EC 3.1.26.12]
  GEM_1321: enolase [K01689; EC 4.2.1.11]
  GEM_1157: polynucleotide phosphorylase/polyadenylase [K00962; EC 2.7.7.8]
  GEM_0767: DEAD/DEAH box helicase domain protein [K11927; EC 5.6.2.7]
  GEM_1090: DEAD/DEAH box helicase domain protein [K11927; EC 5.6.2.7]
  GEM_5213: DEAD/DEAH box helicase [K11927; EC 5.6.2.7]
  GEM_1884: ribonuclease R [K12573; EC 3.1.13.1]
  GEM_3179: ATP-dependent DNA helicase RecQ [K03654; EC 5.6.2.4]
  GEM_1595: Rho protein [K03628]
  GEM_2773: chaperone protein DnaK [K04043]
  GEM_2666: chaperonin GroEL [K04077; EC 5.6.1.7]
  GEM_5191: chaperonin GroEL [K04077; EC 5.6.1.7]
  GEM_1619: Small nuclear ribonucleoprotein (Sm protein) [K03666]
  GEM_1902: RNA-binding protein Hfq / domain of unknown function [K03666]
  GEM_2147: Polyphosphate kinase [K00937; EC 2.7.4.1]
  GEM_4436: putative polyphosphate kinase [K22468; EC 2.7.4.34]
  GEM_2767: poly(A) polymerase [K00970; EC 2.7.7.19]

Name of this pathway: RNA degradation - Burkholderia cepacia GG4
KEGG pathway bct03018
Class: Genetic Information Processing > Folding, sorting and degradation
